One subsystem of AGORA 1.03 Eubacterium ramulus ATCC 29099, a genome-scale metabolic model of Eubacterium ramulus ATCC 29099: 10 reactions and 11 genes.

1. N-Acetylglucosamine-6-Phosphate Deacetylase, EC 3.5.1.25
   N-acetyl-D-glucosamine 6-phosphate(2-) + H2O => acetate + D-Glucosamine 6-phosphate  (cytosol)
   Genes: g.208433.CDS.1083

2. Glucosamine-6-Phosphate Deaminase, EC 3.5.99.6
   D-Glucosamine 6-phosphate + H2O => D-Fructose 6-phosphate + Ammonium  (cytosol)
   Genes: g.208433.CDS.968

3. Glutamine-Fructose-6-Phosphate Transaminase, EC 2.6.1.16
   D-Fructose 6-phosphate + L-glutamine => D-Glucosamine 6-phosphate + L-glutamate(1-)  (cytosol)
   Genes: g.208433.CDS.2356 or g.208433.CDS.1136

4. Hexosaminidase, EC 3.2.1.52
   N,N-diacetylchitobiose + H2O <=> 2 N-acetyl-D-glucosamine  (cytosol)
   Genes: g.208433.CDS.2574

5. UDP-N-Acetylglucosamine Diphosphorylase, EC 2.7.7.23
   N-Acetyl-D-glucosamine 1-phosphate + H+ + UTP => Diphosphate + UDP-N-acetyl-alpha-D-glucosamine(2-)  (cytosol)
   Genes: g.208433.CDS.1401 and unknown gene

6. UDP-N-acetylglucosamine 2-epimerase, EC 5.1.3.14
   UDP-N-acetyl-alpha-D-glucosamine(2-) <=> UDP-N-acetyl-D-mannosamine  (cytosol)

7. beta-1,4-N-acetylmannosaminyltransferase
   UDP-N-acetyl-D-mannosamine + Undecaprenyl diphospho N-acetyl-glucosamine <=> N-Acetyl-beta-D-mannosaminyl-1,4-N-acetyl-D- glucosaminyldiphosphoundecaprenol + H+ + UDP  (cytosol)
   Genes: g.208433.CDS.2219

8. UDP-N-Acetylglucosamine 4-Epimerase, EC 5.1.3.2, 5.1.3.7
   UDP-N-acetyl-alpha-D-glucosamine(2-) <=> UDP-N-acetyl-D-galactosamine(2-)  (cytosol)
   Genes: g.208433.CDS.1922 or g.208433.CDS.2059

9. UDP-N-acetylglucosamine 1-carboxyvinyltransferase (EC 2.5.1.7)
   Phosphoenolpyruvate + UDP-N-acetyl-alpha-D-glucosamine(2-) <=> phosphate + UDP-N-acetyl-3-O-(1-carboxyvinyl)-D-glucosamine  (cytosol)
   Genes: g.208433.CDS.2081

10. UDPgalactopyranose mutase, EC 5.4.99.9
   UDP-D-galactose(2-) => UDP-D-galacto-1,4-furanose  (cytosol)
   Genes: g.208433.CDS.3108

Subsystem: Aminosugar metabolism